OptFlux repository model iAF1260: Glycine and Serine Metabolism
Organism: Escherichia coli str. K-12 substr. MG1655
14 reactions and 15 genes.

- NADP+ + D Serine <=> 2 Aminomalonate semialdehyde + H + Nicotinamide adenine dinucleotide phosphate reduced in the cytosol. D serine dehydrogenase, encoded by ydfG [b1539].
- NADP+ + L Serine <=> 2 Aminomalonate semialdehyde + H + Nicotinamide adenine dinucleotide phosphate reduced in the cytosol. L serine dehydrogenase (EC 1.1.1.276), encoded by ydfG [b1539].
- ATP + R Glycerate => D Glycerate 2 phosphate + ADP + H in the cytosol. glycerate kinase (EC 2.7.1.31), encoded by garK [b3124].
- N Methyltryptophan + H2O + O2 => Formaldehyde + Hydrogen peroxide + L Tryptophan in the cytosol. N methyltryptophan oxidase (EC 1.5.3.2), encoded by solA [b1059].
- 3 Phospho D glycerate + NAD+ => 3 Phosphohydroxypyruvate + H + Nicotinamide adenine dinucleotide reduced in the cytosol. phosphoglycerate dehydrogenase (EC 1.1.1.95), encoded by serA [b2913].
- 3 Phosphohydroxypyruvate + L Glutamate => 2 Oxoglutarate + O Phospho L serine in the cytosol. phosphoserine transaminase (EC 2.6.1.52), encoded by serC [b0907].
- H2O + O Phospho L serine => Phosphate + L Serine in the cytosol. phosphoserine phosphatase L serine (EC 3.1.3.3), encoded by serB [b4388].
- L Serine + 5 6 7 8 Tetrahydrofolate <=> Glycine + H2O + 5 10 Methylenetetrahydrofolate in the cytosol. glycine hydroxymethyltransferase reversible (EC 2.1.2.1), encoded by glyA [b2551].
- Acetyl CoA + Glycine <=> L 2 Amino 3 oxobutanoate + CoA in the cytosol. glycine C acetyltransferase (EC 2.3.1.29), encoded by kbl [b3617].
- L Serine => Ammonium + Pyruvate in the cytosol. L serine deaminase (EC 4.3.1.17), encoded by tdcG [b4471] or sdaA [b1814] or sdaB [b2797] or tnaA [b3708].
- H2O + O Phospho L serine => Phosphate + L Serine in the periplasm. phospho L serine phosphatase periplasmic (EC 3.1.3.3), encoded by aphA [b4055].
- H2O + O2 + Sarcosine => Formaldehyde + Glycine + Hydrogen peroxide in the cytosol. sarcosine oxidase (EC 1.5.3.1), encoded by solA [b1059].
- D Serine => Ammonium + Pyruvate in the cytosol. D serine deaminase (EC 4.3.1.18), encoded by dsdA [b2366].
- NAD+ + L Threonine => L 2 Amino 3 oxobutanoate + H + Nicotinamide adenine dinucleotide reduced in the cytosol. L threonine dehydrogenase (EC 1.1.1.103), encoded by tdh [b3616].

Genes: ydfG, glyA, kbl, garK, solA, serA, serC, serB, aphA, dsdA, tdcG, sdaA, sdaB, tnaA, tdh